Pentose and glucuronate interconversions in Enterococcus faecium VAN 327
Subsystem of AGORA2 Enterococcus faecium VAN 327, a genome-scale metabolic model of Enterococcus faecium VAN 327, version 2.01. It holds 11 reactions and 13 genes.

1. L-arabinitol:NADP oxidoreductase, EC 1.1.1.21
   L-arabinitol + NADP+ ⇌ L-arabinose + H+ + NADPH  (cytosol)
   Genes: WQ1_RS07980

2. L-arabinose isomerase, EC 5.3.1.4
   L-arabinose ⇌ L-Ribulose  (cytosol)
   Genes: WQ1_RS13555

3. glucuronate isomerase (D-glucuronate), EC 5.3.1.12
   D-glucuronate ⇌ D-Fructuronate  (cytosol)
   Genes: WQ1_RS14450

4. Mannonate oxidoreductase, EC 1.1.1.57
   D-Mannonate + NAD+ ⇌ D-Fructuronate + H+ + NADH  (cytosol)
   Genes: WQ1_RS09780

5. glucuronate isomerase (D-galacturonate), EC 5.3.1.12
   D-Galacturonate ⇌ D-Tagaturonate  (cytosol)
   Genes: WQ1_RS14450

6. tagaturonate reductase, EC 1.1.1.58
   D-Altronate + NAD+ ⇌ H+ + NADH + D-Tagaturonate  (cytosol)
   Genes: WQ1_RS14460

7. D-mannonate hydrolyase, EC 4.2.1.8
   D-Mannonate → 2-Dehydro-3-deoxy-D-gluconate + H2O  (cytosol)
   Genes: WQ1_RS09775 or WQ1_RS10010

8. 2-dehydro-3-deoxygluconokinase, EC 2.7.1.178, 2.7.1.45
   2-Dehydro-3-deoxy-D-gluconate + ATP → 2-Dehydro-3-deoxy-D-gluconate 6-phosphate + ADP + H+  (cytosol)
   Genes: WQ1_RS04555

9. L-ribulose-5-phosphate 3-epimerase, EC 5.1.3.22, 5.-.-.-
   L-Ribulose 5-phosphate ⇌ L-Xylulose 5-phosphate  (cytosol)
   Genes: 1169279.3.2595_38.peg

10. L-ribulose-phosphate 4-epimerase, EC 5.1.3.4
   L-Ribulose 5-phosphate ⇌ D-xylulose 5-phosphate(2-)  (cytosol)
   Genes: WQ1_RS14660 or WQ1_RS11715 or WQ1_RS13550

11. Rhamnulokinase, EC 2.7.1.5
   ATP + L-xylulose ⇌ ADP + H+ + L-Xylulose 1-phosphate  (cytosol)
   Genes: WQ1_RS04520

Genes: WQ1_RS07980, WQ1_RS13555, WQ1_RS04555, WQ1_RS14450, WQ1_RS09780, WQ1_RS09775, WQ1_RS10010, 1169279.3.2595_38.peg, WQ1_RS14660, WQ1_RS11715, WQ1_RS13550, WQ1_RS04520, WQ1_RS14460